Faecimonas_gallistercoris_corn_gapFilled_adapted (ParkinsonLab/Chicken_microbiome): poly(ribitol phosphate) wall teichoic acid biosynthesis I (B. subtilis)
Organism: an organism or community that the file does not name
5 reactions and 12 genes.

1. ATP phosphohydrolase (protein-secreting) (rxn00062_c0), EC 7.6.2.2, 3.6.3.44
   H2O + ATP => Phosphate + H+ + ADP  (cytosol)
   Genes: k141_293_145_1221 and (k141_299_15018_16118 or k141_299_12637_13518 or k141_313_49879_48308 or k141_365_1483_41 or k141_367_13025_13753 or k141_371_4475_6013 or k141_388_43226_43933 or k141_403_9318_11294) and k141_313_48300_46486 and k141_401_16431_19205

2. Teichoic acid (unsubstituted) export (rxn10194_c0), EC 7.5.2.4, 3.6.3.40
   Prenol-45n teichoic acid + Peptidoglycan polymer (n-1 subunits) <=> H+ + Undecaprenylphosphate + glycerol teichoic acid (n=45), linked, unsubstituted  (cytosol)
   Genes: k141_388_43226_43933

3. UDP-N-acetyl-D-glucosamine:undecaprenyl-phosphate N-acetyl-D-glucosamine phosphotransferase (rxn08040_c0), EC 2.7.8.33
   UDP-N-acetylglucosamine + Undecaprenylphosphate <=> UMP + Undecaprenyl diphospho N-acetyl-glucosamine  (cytosol)
   Genes: k141_117_5383_4529

4. Teichoic acid (glucose substituted) export (rxn10195_c0), EC 7.5.2.4, 3.6.3.40
   Peptidoglycan polymer (n-1 subunits) + Prenol-45n teichoic acid-glucose substituted <=> H+ + Undecaprenylphosphate + glycerol teichoic acid (n=45), linked, glucose substituted  (cytosol)
   Genes: k141_388_43226_43933

5. Teichoic acid (D-alanine substituted) export (rxn10196_c0), EC 7.5.2.4, 3.6.3.40
   Peptidoglycan polymer (n-1 subunits) + Prenol-45n teichoic acid-alanine substituted <=> H+ + Undecaprenylphosphate + glycerol teichoic acid (n=45), linked, D-ala substituted  (cytosol)
   Genes: k141_388_43226_43933